A KEGG organism pathway
Organism: Phaeoacremonium minimum (Eukaryotes > Fungi > Ascomycetes > Sordariomycetes)
Genes are placed on KEGG's reference pathway by orthology. The organism may not use every step.

Reaction sequence 1:
1) Pyruvate => (S)-2-Acetolactate. (S)-2-Acetolactate + CO2 <=> 2 Pyruvate (R00226, EC 2.2.1.6). Catalysed by acetolactate synthase I/II/III large subunit: UCRPA7_643; acetolactate synthase I/III small subunit: UCRPA7_7479.
2) (S)-2-Acetolactate <=> 3-Hydroxy-3-methyl-2-oxobutanoic acid (R05071, EC 1.1.1.86). Catalysed by ketol-acid reductoisomerase: UCRPA7_4597.
3) 3-Hydroxy-3-methyl-2-oxobutanoic acid => (R)-2,3-Dihydroxy-3-methylbutanoate. (R)-2,3-Dihydroxy-3-methylbutanoate + NADP+ <=> 3-Hydroxy-3-methyl-2-oxobutanoic acid + NADPH + H+ (R04440, EC 1.1.1.86). Catalysed by ketol-acid reductoisomerase: UCRPA7_4597.
Alternative to steps 2-3: (S)-2-Acetolactate => (R)-2,3-Dihydroxy-3-methylbutanoate. (R)-2,3-Dihydroxy-3-methylbutanoate + NADP+ <=> (S)-2-Acetolactate + NADPH + H+ (R04439, EC 1.1.1.86). Catalysed by ketol-acid reductoisomerase: UCRPA7_4597.
4) (R)-2,3-Dihydroxy-3-methylbutanoate => 3-Methyl-2-oxobutanoic acid. (R)-2,3-Dihydroxy-3-methylbutanoate <=> 3-Methyl-2-oxobutanoic acid + H2O (R04441, EC 4.2.1.9). Catalysed by dihydroxy-acid dehydratase: UCRPA7_1614, UCRPA7_8413.
5) 3-Methyl-2-oxobutanoic acid <=> L-Valine. L-Valine + 2-Oxoglutarate <=> 3-Methyl-2-oxobutanoic acid + L-Glutamate (R01214, EC 2.6.1.42). Catalysed by branched-chain amino acid aminotransferase: UCRPA7_1711, UCRPA7_7359, UCRPA7_755, UCRPA7_8427.
6) New starting compound: 2-Oxobutanoate => (S)-2-Aceto-2-hydroxybutanoate. Pyruvate + 2-Oxobutanoate <=> (S)-2-Aceto-2-hydroxybutanoate + CO2 (R08648, EC 2.2.1.6). Catalysed by acetolactate synthase I/II/III large subunit: UCRPA7_643; acetolactate synthase I/III small subunit: UCRPA7_7479.
7) (S)-2-Aceto-2-hydroxybutanoate <=> (R)-3-Hydroxy-3-methyl-2-oxopentanoate (R05069, EC 1.1.1.86). Catalysed by ketol-acid reductoisomerase: UCRPA7_4597.
8) (R)-3-Hydroxy-3-methyl-2-oxopentanoate => (R)-2,3-Dihydroxy-3-methylpentanoate. (R)-2,3-Dihydroxy-3-methylpentanoate + NADP+ <=> (R)-3-Hydroxy-3-methyl-2-oxopentanoate + NADPH + H+ (R05068, EC 1.1.1.86). Catalysed by ketol-acid reductoisomerase: UCRPA7_4597.
9) (R)-2,3-Dihydroxy-3-methylpentanoate => (S)-3-Methyl-2-oxopentanoic acid. (R)-2,3-Dihydroxy-3-methylpentanoate <=> (S)-3-Methyl-2-oxopentanoic acid + H2O (R05070, EC 4.2.1.9). Catalysed by dihydroxy-acid dehydratase: UCRPA7_1614, UCRPA7_8413.
10) (S)-3-Methyl-2-oxopentanoic acid <=> L-Isoleucine. L-Isoleucine + 2-Oxoglutarate <=> (S)-3-Methyl-2-oxopentanoic acid + L-Glutamate (R02199, EC 2.6.1.42). Catalysed by branched-chain amino acid aminotransferase: UCRPA7_1711, UCRPA7_7359, UCRPA7_755, UCRPA7_8427.

Reaction sequence 2:
1) Oxaloacetate + Acetyl-CoA => Citrate. Citrate + CoA <=> Acetyl-CoA + H2O + Oxaloacetate (R00351, EC 2.3.3.1). Catalysed by citrate synthase: UCRPA7_4447.
2) Citrate => Isocitrate. Citrate <=> cis-Aconitate + H2O (R01325, EC 4.2.1.3). Catalysed by aconitate hydratase: UCRPA7_1912. Then: Isocitrate <=> cis-Aconitate + H2O (R01900, EC 4.2.1.3). Catalysed by aconitate hydratase: UCRPA7_1912. Alternatively: Citrate <=> Isocitrate (R01324, EC 4.2.1.3). Catalysed by aconitate hydratase: UCRPA7_1912.
3) Isocitrate => 2-Oxoglutarate. Isocitrate + NADP+ <=> Oxalosuccinate + NADPH + H+ (R01899, EC 1.1.1.42). Catalysed by isocitrate dehydrogenase: UCRPA7_5861, UCRPA7_991. Then: Oxalosuccinate <=> 2-Oxoglutarate + CO2 (R00268, EC 1.1.1.42). Catalysed by isocitrate dehydrogenase: UCRPA7_5861, UCRPA7_991. Alternatively: Isocitrate + NADP+ <=> 2-Oxoglutarate + CO2 + NADPH + H+ (R00267, EC 1.1.1.42). Catalysed by isocitrate dehydrogenase: UCRPA7_5861, UCRPA7_991. Alternatively: Isocitrate + NAD+ <=> 2-Oxoglutarate + CO2 + NADH + H+ (R00709, EC 1.1.1.41). Catalysed by isocitrate dehydrogenase (NAD+): UCRPA7_234, UCRPA7_6824.

Reaction sequence 3:
1) 2-Oxoglutarate + Acetyl-CoA => (R)-2-Hydroxybutane-1,2,4-tricarboxylate. Acetyl-CoA + H2O + 2-Oxoglutarate <=> (R)-2-Hydroxybutane-1,2,4-tricarboxylate + CoA (R00271, EC 2.3.3.14). Catalysed by homocitrate synthase: UCRPA7_2646.
2) (R)-2-Hydroxybutane-1,2,4-tricarboxylate => (Z)-But-1-ene-1,2,4-tricarboxylate. (R)-2-Hydroxybutane-1,2,4-tricarboxylate <=> (Z)-But-1-ene-1,2,4-tricarboxylate + H2O (R03444, EC 4.2.1.-). Catalysed by homoaconitase: UCRPA7_1876.
3) (Z)-But-1-ene-1,2,4-tricarboxylate => Homoisocitrate. Homoisocitrate <=> (Z)-But-1-ene-1,2,4-tricarboxylate + H2O (R04371, EC 4.2.1.36). Catalysed by homoaconitate hydratase: UCRPA7_611.
4) Homoisocitrate => 2-Oxoadipate. Homoisocitrate + NAD+ <=> 2-Oxoadipate + CO2 + NADH + H+ (R01934, EC 1.1.1.87). Catalysed by homoisocitrate dehydrogenase: UCRPA7_5672.

Reaction sequence 4:
1) 3-Methyl-2-oxobutanoic acid + Acetyl-CoA => alpha-Isopropylmalate. alpha-Isopropylmalate + CoA <=> Acetyl-CoA + 3-Methyl-2-oxobutanoic acid + H2O (R01213, EC 2.3.3.13). Catalysed by 2-isopropylmalate synthase: UCRPA7_5471.
2) alpha-Isopropylmalate => (2R,3S)-3-Isopropylmalate. alpha-Isopropylmalate <=> 2-Isopropylmaleate + H2O (R03968, EC 4.2.1.33). Catalysed by 3-isopropylmalate dehydratase: UCRPA7_6869. Then: (2R,3S)-3-Isopropylmalate <=> 2-Isopropylmaleate + H2O (R04001, EC 4.2.1.33). Catalysed by 3-isopropylmalate dehydratase: UCRPA7_6869.
3) (2R,3S)-3-Isopropylmalate => 4-Methyl-2-oxopentanoate. (2R,3S)-3-Isopropylmalate + NAD+ <=> (2S)-2-Isopropyl-3-oxosuccinate + NADH + H+ (R04426, EC 1.1.1.85). Catalysed by 3-isopropylmalate dehydrogenase: UCRPA7_6042, UCRPA7_7415. Then: 4-Methyl-2-oxopentanoate + CO2 <=> (2S)-2-Isopropyl-3-oxosuccinate (R01652). Non-enzymatic.

Reaction sequence 5:
1) L-Glutamate => N-Acetyl-L-glutamate. Acetyl-CoA + L-Glutamate <=> CoA + N-Acetyl-L-glutamate (R00259, EC 2.3.1.1). Catalysed by glutamate N-acetyltransferase / amino-acid N-acetyltransferase: UCRPA7_7847.
2) N-Acetyl-L-glutamate => N-Acetyl-L-glutamate 5-phosphate. ATP + N-Acetyl-L-glutamate <=> ADP + N-Acetyl-L-glutamate 5-phosphate (R02649, EC 2.7.2.8). Catalysed by N-acetyl-gamma-glutamyl-phosphate reductase / acetylglutamate kinase: UCRPA7_8576.
3) N-Acetyl-L-glutamate 5-phosphate => N-Acetyl-L-glutamate 5-semialdehyde. N-Acetyl-L-glutamate 5-semialdehyde + Orthophosphate + NADP+ <=> N-Acetyl-L-glutamate 5-phosphate + NADPH + H+ (R03443, EC 1.2.1.38). Catalysed by N-acetyl-gamma-glutamyl-phosphate reductase / acetylglutamate kinase: UCRPA7_8576.
4) N-Acetyl-L-glutamate 5-semialdehyde => N-Acetylornithine. N-Acetylornithine + 2-Oxoglutarate <=> N-Acetyl-L-glutamate 5-semialdehyde + L-Glutamate (R02283, EC 2.6.1.11). Catalysed by acetylornithine aminotransferase: UCRPA7_8193.
5) N-Acetylornithine => L-Ornithine. N-Acetylornithine + H2O <=> Acetate + L-Ornithine (R00669, EC 3.5.1.16). Catalysed by acetylornithine deacetylase: UCRPA7_5056, UCRPA7_5865. Alternatively: N-Acetylornithine + L-Glutamate <=> L-Ornithine + N-Acetyl-L-glutamate (R02282, EC 2.3.1.35). Catalysed by glutamate N-acetyltransferase / amino-acid N-acetyltransferase: UCRPA7_7847.

Further reactions:
D-erythro-3-Methylmalate => 2-Oxobutanoate. 2-Oxobutanoate + CO2 + NADH + H+ <=> D-erythro-3-Methylmalate + NAD+ (R00994, EC 1.1.1.85). Catalysed by 3-isopropylmalate dehydrogenase: UCRPA7_6042, UCRPA7_7415.
L-Aspartate => 4-Phospho-L-aspartate. ATP + L-Aspartate <=> ADP + 4-Phospho-L-aspartate (R00480, EC 2.7.2.4). Catalysed by aspartate kinase: UCRPA7_8342.
4-Phospho-L-aspartate => L-Aspartate 4-semialdehyde. L-Aspartate 4-semialdehyde + Orthophosphate + NADP+ <=> 4-Phospho-L-aspartate + NADPH + H+ (R02291, EC 1.2.1.11). Catalysed by aspartate-semialdehyde dehydrogenase: UCRPA7_2886.
2-Oxoglutarate <=> L-Glutamate. L-Alanine + 2-Oxoglutarate <=> Pyruvate + L-Glutamate (R00258, EC 2.6.1.2). Catalysed by alanine transaminase: UCRPA7_2697.
Links 2-Oxoglutarate + L-Phenylalanine and L-Glutamate + Phenylpyruvate. L-Phenylalanine + 2-Oxoglutarate <=> Phenylpyruvate + L-Glutamate (R00694, EC 2.6.1.1, 2.6.1.5, 2.6.1.57). Catalysed by aromatic amino acid aminotransferase I / 2-aminoadipate transaminase: UCRPA7_6517; aspartate aminotransferase, cytoplasmic: UCRPA7_625.
Links 2-Oxoglutarate + L-Tyrosine and L-Glutamate + 3-(4-Hydroxyphenyl)pyruvate. L-Tyrosine + 2-Oxoglutarate <=> 3-(4-Hydroxyphenyl)pyruvate + L-Glutamate (R00734, EC 2.6.1.1, 2.6.1.5, 2.6.1.57). Catalysed by aromatic amino acid aminotransferase I / 2-aminoadipate transaminase: UCRPA7_6517; aspartate aminotransferase, cytoplasmic: UCRPA7_625.
2-Oxoglutarate => Succinyl-CoA. 2-Oxoglutarate + CoA + NAD+ <=> Succinyl-CoA + CO2 + NADH + H+ (R08549, EC 1.2.1.105). Catalysed by 2-oxoglutarate dehydrogenase E1 component: UCRPA7_159; dihydrolipoyl dehydrogenase: UCRPA7_1946; 2-oxoglutarate dehydrogenase E2 component (dihydrolipoamide succinyltransferase): UCRPA7_1965.
Homoisocitrate => Oxaloglutarate. Homoisocitrate + NAD+ <=> Oxaloglutarate + NADH + H+ (R04862, EC 1.1.1.87). Catalysed by homoisocitrate dehydrogenase: UCRPA7_5672.
Oxaloglutarate => 2-Oxoadipate. Oxaloglutarate <=> 2-Oxoadipate + CO2 (R01936, EC 1.1.1.87). Catalysed by homoisocitrate dehydrogenase: UCRPA7_5672.
2-Oxoadipate => Glutaryl-CoA. 2-Oxoadipate + CoA + NAD+ <=> Glutaryl-CoA + CO2 + NADH + H+ (R01933, EC 1.2.1.-). Catalysed by dihydrolipoyl dehydrogenase: UCRPA7_1946; 2-oxoglutarate dehydrogenase E2 component (dihydrolipoamide succinyltransferase): UCRPA7_1965.
2-Oxoadipate <=> L-2-Aminoadipate. L-2-Aminoadipate + 2-Oxoglutarate <=> 2-Oxoadipate + L-Glutamate (R01939, EC 2.6.1.39). Catalysed by aromatic amino acid aminotransferase I / 2-aminoadipate transaminase: UCRPA7_6517.
Pyruvate => Acetyl-CoA. Pyruvate + CoA + NAD+ <=> Acetyl-CoA + CO2 + NADH + H+ (R00209, EC 1.2.1.104). Catalysed by pyruvate dehydrogenase E1 component subunit alpha: UCRPA7_1424; pyruvate dehydrogenase E1 component subunit beta: UCRPA7_8730; dihydrolipoyl dehydrogenase: UCRPA7_1946; pyruvate dehydrogenase E2 component (dihydrolipoyllysine-residue acetyltransferase): UCRPA7_702.
3-Methyl-2-oxobutanoic acid => 2-Methylpropanoyl-CoA. 3-Methyl-2-oxobutanoic acid + CoA + NAD+ <=> 2-Methylpropanoyl-CoA + CO2 + NADH + H+ (R01210, EC 1.2.1.25). Catalysed by 2-oxoisovalerate dehydrogenase E1 component subunit alpha: UCRPA7_7321; 2-oxoisovalerate dehydrogenase E1 component subunit beta: UCRPA7_2689; dihydrolipoyl dehydrogenase: UCRPA7_1946; 2-oxoisovalerate dehydrogenase E2 component (dihydrolipoyl transacylase): UCRPA7_2421.
2-Oxobutanoate <=> (S)-2-Aminobutanoate. (S)-2-Aminobutanoate + 2-Oxoglutarate <=> 2-Oxobutanoate + L-Glutamate (R10991, EC 2.6.1.42). Catalysed by branched-chain amino acid aminotransferase: UCRPA7_1711, UCRPA7_7359, UCRPA7_755, UCRPA7_8427.
(S)-3-Methyl-2-oxopentanoic acid => (S)-2-Methylbutanoyl-CoA. (S)-3-Methyl-2-oxopentanoic acid + CoA + NAD+ <=> (S)-2-Methylbutanoyl-CoA + CO2 + NADH + H+ (R03171, EC 1.2.1.25). Catalysed by 2-oxoisovalerate dehydrogenase E1 component subunit alpha: UCRPA7_7321; 2-oxoisovalerate dehydrogenase E1 component subunit beta: UCRPA7_2689; dihydrolipoyl dehydrogenase: UCRPA7_1946; 2-oxoisovalerate dehydrogenase E2 component (dihydrolipoyl transacylase): UCRPA7_2421.
Oxaloacetate <=> L-Aspartate. L-Aspartate + 2-Oxoglutarate <=> Oxaloacetate + L-Glutamate (R00355, EC 2.6.1.1). Catalysed by aspartate aminotransferase, cytoplasmic: UCRPA7_625.
alpha-Isopropylmalate => (2R,3S)-3-Isopropylmalate. (2R,3S)-3-Isopropylmalate <=> alpha-Isopropylmalate (R10170, EC 4.2.1.33). Catalysed by 3-isopropylmalate dehydratase: UCRPA7_6869.
(2R,3S)-3-Isopropylmalate => 4-Methyl-2-oxopentanoate. (2R,3S)-3-Isopropylmalate + NAD+ <=> 4-Methyl-2-oxopentanoate + CO2 + NADH + H+ (R10052, EC 1.1.1.85). Catalysed by 3-isopropylmalate dehydrogenase: UCRPA7_6042, UCRPA7_7415.
4-Methyl-2-oxopentanoate <=> L-Leucine. L-Leucine + 2-Oxoglutarate <=> 4-Methyl-2-oxopentanoate + L-Glutamate (R01090, EC 2.6.1.42). Catalysed by branched-chain amino acid aminotransferase: UCRPA7_1711, UCRPA7_7359, UCRPA7_755, UCRPA7_8427.
4-Methyl-2-oxopentanoate => 3-Methylbutanoyl-CoA. 4-Methyl-2-oxopentanoate + CoA + NAD+ <=> 3-Methylbutanoyl-CoA + CO2 + NADH + H+ (R01651, EC 1.2.1.25). Catalysed by 2-oxoisovalerate dehydrogenase E1 component subunit alpha: UCRPA7_7321; 2-oxoisovalerate dehydrogenase E1 component subunit beta: UCRPA7_2689; dihydrolipoyl dehydrogenase: UCRPA7_1946; 2-oxoisovalerate dehydrogenase E2 component (dihydrolipoyl transacylase): UCRPA7_2421.
L-Alanine <=> Pyruvate. L-Alanine + Glyoxylate <=> Pyruvate + Glycine (R00369, EC 2.6.1.44). Catalysed by alanine-glyoxylate transaminase / serine-glyoxylate transaminase / serine-pyruvate transaminase: UCRPA7_5087.
Links 2-Oxo-5-methylthiopentanoic acid and Homomethionine. 2-Oxo-5-methylthiopentanoic acid + L-Amino acid <=> Homomethionine + 2-Oxo acid (R08622, EC 2.6.1.-). Catalysed by branched-chain amino acid aminotransferase: UCRPA7_1711, UCRPA7_7359, UCRPA7_755, UCRPA7_8427.
Links 2-Oxo-6-methylthiohexanoic acid and Dihomomethionine. 2-Oxo-6-methylthiohexanoic acid + L-Amino acid <=> Dihomomethionine + 2-Oxo acid (R08626, EC 2.6.1.-). Catalysed by branched-chain amino acid aminotransferase: UCRPA7_1711, UCRPA7_7359, UCRPA7_755, UCRPA7_8427.

This pathway is 2-Oxocarboxylic acid metabolism - Phaeoacremonium minimum.
KEGG pathway tmn01210
Class: Pathway map

2-Oxocarboxylic acids, also called 2-oxo acids and alpha-keto acids, are the most elementary set of metabolites that includes pyruvate (2-oxopropanoate), 2-oxobutanoate, oxaloacetate (2-oxosuccinate) and 2-oxoglutarate. This diagram illustrates the architecture of chain extension and modification reaction modules for 2-oxocarboxylic acids. The chain extension module RM001 is a tricarboxylic pathway where acetyl-CoA derived carbon is used to extend the chain length by one. The chain modification modules RM002 (including RM032) and RM033, together with a reductive amination step (RC00006 or RC00036), generate basic and branched-chain amino acids, respectively. The modification module RM030 is used in the biosynthesis of glucosinolates, a class of plant secondary metabolites, for conversion to oxime followed by addition of thio-glucose moiety. Furthermore, the chain extension from 2-oxoadipate to 2-oxosuberate is followed by coenzyme B biosynthesis in methonogenic archaea.

Modules complete in this genome:
Valine/isoleucine biosynthesis, pyruvate => valine / 2-oxobutanoate => isoleucine (M00019)
Citrate cycle, first carbon oxidation, oxaloacetate => 2-oxoglutarate (M00010)
Citrate cycle, second carbon oxidation, 2-oxoglutarate => oxaloacetate (M00011)
Lysine biosynthesis, 2-oxoglutarate => 2-oxoadipate (M00433)
Leucine biosynthesis, 2-oxoisovalerate => 2-oxoisocaproate (M00432)
Pyruvate oxidation, pyruvate => acetyl-CoA (M00307)
